Naphthalene degradation in Staphylococcus aureus M0001
Subsystem of AGORA2 Staphylococcus aureus M0001, a genome-scale metabolic model of Staphylococcus aureus M0001, version 2.01. It holds 3 reactions and 1 gene.

1. salicylate,NADH:oxygen oxidoreductase (HSNOOX), EC 1.14.13.1
   4-Hydroxymethylsalicylate + 2 H+ + NADH + O2 -> 4-Hydroxymethylcatechol + CO2 + H2O + NAD+  (cytosol)
   Genes: SWC_RS12915

2. salicylate,NADH:oxygen oxidoreductase (MCREAOOX), EC 1.14.13.1
   2 H+ + m-Cresotic acid + NADH + O2 -> 4-Methylcatechol + CO2 + H2O + NAD+  (cytosol)
   Genes: SWC_RS12915

3. salicylate,NADH:oxygen oxidoreductase (SNOOX), EC 1.14.13.1
   3-Methylsalicylate + 2 H+ + NADH + O2 -> 3-Methylcatechol + CO2 + H2O + NAD+  (cytosol)
   Genes: SWC_RS12915